chlorosalicylate degradation in an organism or community that the file does not name
Subsystem of Fischerella-sp-NIES-3754 (paromita98/RECONSTRUCTION-OF-GENOME-SCALE-METABOLIC-MODEL), a genome-scale metabolic model of an organism or community that the file does not name. It holds 3 reactions and 3 genes.

1. 3-oxoadipate:NAD+ oxidoreductase (rxn02141_c0), EC 1.3.1.32
   H+ + NADH + Maleylacetate => NAD + 3-Oxoadipate  (cytosol)
   Genes: NZ_AP017305_1_109127_107763 or NZ_AP017305_1_5547759_5546338 or NZ_AP017305_1_5583292_5581853
   KEGG R02988; MetaNetX MNXR107871

2. 3-oxoadipate:NADP+ oxidoreductase (rxn02142_c0), EC 1.3.1.32
   H+ + NADPH + Maleylacetate => NADP + 3-Oxoadipate  (cytosol)
   Genes: NZ_AP017305_1_109127_107763 or NZ_AP017305_1_5547759_5546338 or NZ_AP017305_1_5583292_5581853
   KEGG R02989; MetaNetX MNXR107872

3. maleylacetate reductase (rxn16086_c0), EC 1.3.1.32
   H+ + NADH + 5-Methylmaleylacetate => NAD + 2-Methyl-3-oxoadipate  (cytosol)
   Genes: NZ_AP017305_1_109127_107763 or NZ_AP017305_1_5547759_5546338 or NZ_AP017305_1_5583292_5581853

Genes: NZ_AP017305_1_109127_107763, NZ_AP017305_1_5547759_5546338, NZ_AP017305_1_5583292_5581853